One subsystem of Buchnera_aphidicola_str._APS_(Acyrthosiphon_pisum)_SEED_model (dengxiao01/model_contorl), a genome-scale metabolic model of Buchnera aphidicola str. APS (Acyrthosiphon pisum): 11 reactions and 10 genes.
The model file names no subsystems; reactions are grouped by the subsystem or pathway that their identifiers have in BiGG, VMH, KEGG or MetaCyc, so a group may be only a fragment of its pathway.

1. mnxr112107c3, EC 2.2.1.2
   beta-D-fructose 6-phosphate + D-erythrose 4-phosphate ⇌ D-sedoheptulose 7-phosphate + D-glyceraldehyde 3-phosphate  (cytoplasm)
   Genes: peg.94

2. mnxr145949c3, EC 2.7.1.11
   H(+) + ADP + sedoheptulose 1,7-bisphosphate ⇌ ATP + D-sedoheptulose 7-phosphate  (cytoplasm)
   Genes: peg.296

3. mnxr152015c3, EC 2.2.1.1
   alpha-D-ribose 5-phosphate + D-xylulose 5-phosphate ⇌ 2 H(+) + D-sedoheptulose 7-phosphate + D-glyceraldehyde 3-phosphate  (cytoplasm)
   Genes: peg.95

4. mnxr146784c3, EC 4.1.2.-, 4.1.2.13
   D-erythrose 4-phosphate + dihydroxyacetone phosphate ⇌ sedoheptulose 1,7-bisphosphate  (cytoplasm)
   Genes: peg.431

5. mnxr188641c3, EC 3.1.1.31
   6-phospho-D-glucono-1,5-lactone + H2O ⇌ H(+) + 6-phospho-D-gluconate  (cytoplasm)
   Genes: peg.285

6. mnxr100389c3, EC 1.1.1.351, 1.1.1.44
   NADP(+) + 6-phospho-D-gluconate → CO2 + D-ribulose 5-phosphate + NADPH  (cytoplasm)
   Genes: peg.108

7. mnxr104083c3, EC 5.1.3.1
   D-ribulose 5-phosphate ⇌ D-xylulose 5-phosphate  (cytoplasm)
   Genes: peg.512

8. mnxr189850c3, EC 5.3.1.6
   alpha-D-ribose 5-phosphate ⇌ D-ribulose 5-phosphate + 2 H(+)  (cytoplasm)
   Genes: peg.394

9. mnxr191105c3, EC 1.1.1.363, 1.1.1.49
   6-phospho-D-glucono-1,5-lactone + H(+) + NADPH ⇌ beta-D-glucose 6-phosphate + NADP(+)  (cytoplasm)
   Genes: peg.310

10. mnxr191107c3, EC 5.1.3.15, 5.3.1.9
   beta-D-glucose 6-phosphate ⇌ D-glucose 6-phosphate  (cytoplasm)
   Genes: peg.545

11. mnxr192434c3, EC 1.1.1.363, 1.1.1.47, 1.1.1.49
   6-phospho-D-glucono-1,5-lactone + H(+) + NADPH ⇌ D-glucose 6-phosphate + NADP(+)  (cytoplasm)
   Genes: peg.310

Subsystem: Pentose phosphate pathway